GCA_001077535.2 (dienerlab/2026_strain_course): adenine and adenosine salvage I
Organism: an organism or community that the file does not name
15 reactions and 4 genes.

reaction | equation | compartment | EC | gene rule | PMID
Adenosine:phosphate alpha-D-ribosyltransferase | Phosphate + Adenosine <=> Adenine + Ribose 1-phosphate | cytosol | 2.4.2.1 | CP011968_1_1171 or CP011968_1_1603 | -
AMP:diphosphate phospho-D-ribosyltransferase | PRPP + Adenine => PPi + H+ + AMP | cytosol | 2.4.2.7 | CP011968_1_2708 | -
Deoxyadenosine:orthophosphate ribosyltransferase | Phosphate + Deoxyadenosine <=> Adenine + deoxyribose-1-phosphate | cytosol | 2.4.2.1 | CP011968_1_1171 or CP011968_1_1603 | -
Deoxyguanosine:orthophosphate ribosyltransferase | Phosphate + Deoxyguanosine <=> Guanine + deoxyribose-1-phosphate | cytosol | 2.4.2.2, 2.4.2.4 | CP011968_1_1171 or CP011968_1_1172 or CP011968_1_1603 | -
GMP:diphosphate 5-phospho-alpha-D-ribosyltransferase | PRPP + Guanine => PPi + H+ + GMP | cytosol | 2.4.2.22 | CP011968_1_2708 | -
guanosine:phosphate alpha-D-ribosyltransferase | Phosphate + Guanosine <=> Ribose 1-phosphate + Guanine | cytosol | 2.4.2.1 | CP011968_1_1171 or CP011968_1_1603 | -
inosine:phosphate alpha-D-ribosyltransferase | Phosphate + Inosine <=> Ribose 1-phosphate + HYXN | cytosol | 2.4.2.1 | CP011968_1_1171 or CP011968_1_1603 | -
Deoxyinosine:orthophosphate ribosyltransferase | Phosphate + Deoxyinosine <=> HYXN + deoxyribose-1-phosphate | cytosol | 2.4.2.2, 2.4.2.4 | CP011968_1_1171 or CP011968_1_1172 or CP011968_1_1603 | -
deoxyuridine:orthophosphate 2-deoxy-D-ribosyltransferase | Phosphate + Deoxyuridine <=> Uracil + deoxyribose-1-phosphate | cytosol | 2.4.2.2, 2.4.2.4 | CP011968_1_1171 or CP011968_1_1172 or CP011968_1_1603 | -
purine-nucleoside:phosphate ribosyltransferase | Phosphate + Nebularine <=> Ribose 1-phosphate + Purine | cytosol | 2.4.2.1 | CP011968_1_1171 or CP011968_1_1603 | -
N-Ribosylnicotinamide:orthophosphate ribosyltransferase | Phosphate + N-Ribosylnicotinamide => H+ + Ribose 1-phosphate + Nicotinamide | cytosol | 2.4.2.1 | CP011968_1_1171 or CP011968_1_1603 | -
Nicotinate D-ribonucleoside:orthophosphate ribosyltransferase | Phosphate + Nicotinate D-ribonucleoside => H+ + Ribose 1-phosphate + Niacin | cytosol | 2.4.2.1 | CP011968_1_1171 or CP011968_1_1603 | -
Xanthosine:orthophosphate ribosyltransferase | Phosphate + Xanthosine => Ribose 1-phosphate + XAN | cytosol | 2.4.2.1 | CP011968_1_1171 or CP011968_1_1603 | -
1-(5'-Phosphoribosyl)-5-amino-4-imidazolecarboxamide:pyrophosphate phosphoribosyltransferase | PRPP + 5-Amino-4-imidazolecarboxyamide => PPi + H+ + AICAR | cytosol | 2.4.2.7 | CP011968_1_2708 | -
adenine phosphoribosyltransferase | PPi + H+ + AICAR <=> PRPP + C04051 | cytosol | 2.4.2.7 | CP011968_1_2708 | -

Genes: CP011968_1_2708, CP011968_1_1171, CP011968_1_1603, CP011968_1_1172